iCN718 strain model 470.3358: TCA cycle
Organism: Acinetobacter baumannii strain 470.3358
11 reactions and 17 genes.

1. Citrate synthase (CS), EC 2.3.3.1, 2.3.3.16, 2.3.3.3
   Acetyl-CoA + H2O + Oxaloacetate => Citrate + CoA + H+  (cytosol)
   Genes: ABAYE0773

2. Aconitate hydratase (ACONT), EC 4.2.1.3
   Citrate <=> Isocitrate  (cytosol)
   Genes: ABAYE1432 or ABAYE3228 or ABAYE3791

3. Isocitrate dehydrogenase (NADP) (ICDHyr), EC 1.1.1.42
   Isocitrate + NADP+ => 2-Oxoglutarate + CO2 + NADPH  (cytosol)
   Genes: ABAYE0980 or ABAYE0982

4. Oxoglutarate dehydrogenase (lipoamide) (AKGDa), EC 1.2.4.2
   2-Oxoglutarate + H+ + Lipoamide C8H15NOS2 => CO2 + S Succinyldihydrolipoamide C12H20NO4S2  (cytosol)
   Genes: ABAYE0780

5. Oxoglutarate dehydrogenase (dihydrolipoamide S-succinyltransferase) (AKGDb), EC 2.3.1.61
   CoA + S Succinyldihydrolipoamide C12H20NO4S2 => Dihydrolipoamide C8H17NOS2 + Succinyl-CoA  (cytosol)
   Genes: ABAYE0781

6. Succinyl-CoA synthetase (ADP-forming) (SUCOAS), EC 6.2.1.5
   ATP C10H12N5O13P3 + CoA + Succinate <=> ADP C10H12N5O10P2 + Phosphate + Succinyl-CoA  (cytosol)
   Genes: ABAYE0783 and ABAYE0784

7. Succinate dehydrogenase (SUCD1), EC 1.3.5.1
   FAD + Succinate => FADH2 + Fumarate  (cytosol)
   Genes: ABAYE0774 and ABAYE0775 and ABAYE0776 and sdhB [ABAYE0777]

8. Fumarate reductase (FRD2)
   Fumarate + Menaquinol 8 => Menaquinone 8 + Succinate  (cytosol)
   Genes: ABAYE0774 and ABAYE0775 and ABAYE0776 and sdhB [ABAYE0777]

9. Fumarate reductase (FRD3), EC 1.3.99.1
   2-Demethylmenaquinol 8 + Fumarate => 2-Demethylmenaquinone 8 + Succinate  (cytosol)
   Genes: ABAYE0774 and ABAYE0775 and ABAYE0776 and sdhB [ABAYE0777]

10. Fumarase (FUM), EC 4.2.1.2
   Fumarate + H2O <=> L-Malate  (cytosol)
   Genes: ABAYE1563 or ABAYE3284

11. Malate dehydrogenase (MDH), EC 1.1.1.299, 1.1.1.37
   L-Malate + NAD+ <=> H+ + NADH + Oxaloacetate  (cytosol)
   Genes: ABAYE0465

Genes: ABAYE0773, ABAYE1432, ABAYE3228, ABAYE3791, ABAYE0980, ABAYE0982, ABAYE0780, ABAYE0781, ABAYE0783, ABAYE0784, ABAYE0774, ABAYE0775, ABAYE0776, sdhB, ABAYE1563, ABAYE3284, ABAYE0465